One subsystem of 53345.74 (emmamglass/PATHGENN), a genome-scale metabolic model of Enterococcus durans: 18 reactions and 23 genes.
The model file names no subsystems; reactions are grouped by the subsystem or pathway that their identifiers have in BiGG, VMH, KEGG or MetaCyc, so a group may be only a fragment of its pathway.
Gene identifiers with a prefix, such as edu:LIU_02910, appear to be sequence matches in KEGG and can belong to other species.

1. Succinate-Semialdehyde Dehydrogenase (Nad(P)+), EC 1.2.1.16, 1.2.1.79
   4-Oxobutanoate + H2O + NADP ⇌ NADPH + Succinate + 2 H+  (cytosol)
   Genes: edu:LIU_02910

2. Succinate-semialdehyde dehydrogenase, EC 1.2.1.16, 1.2.1.24
   H2O + NAD + 4-Oxobutanoate ⇌ NADH + Succinate + 2 H+  (cytosol)
   Genes: edu:LIU_02910

3. (S)-1-Pyrroline-5-Carboxylate:Nadp+ Oxidoreductase, EC 1.5.1.12
   2 H2O + NADP + 1-Pyrroline-5-carboxylate ⇌ NADPH + L-Glutamate + H+  (cytosol)

4. Glucosamine--Fructose-6-Phosphate Aminotransferase (Isomerizing), EC 2.6.1.16
   L-Glutamine + D-fructose-6-phosphate ⇌ D-Glucosamine phosphate + L-Glutamate  (cytosol)
   Genes: edu:LIU_09480 or pit:PIN17_A1330 or lfb:C1X05_09295

5. GOGAT, EC 1.4.1.13
   NADP + 2 L-Glutamate ⇌ NADPH + 2-Oxoglutarate + L-Glutamine + H+  (cytosol)
   Genes: dms:E8L03_11935

6. Glutamate Dehydrogenase 2, EC 1.4.1.3, 1.4.1.4
   H2O + NADP + L-Glutamate ⇌ NADPH + NH3 + 2-Oxoglutarate + H+  (cytosol)
   Genes: dms:E8L03_11935 or edu:LIU_10070

7. 2-oxoglutarate-glutamate aminotransferase, EC 2.6.1.1
   2-Oxoglutarate + L-Aspartate ⇌ L-Glutamate + Oxaloacetate  (cytosol)
   Genes: pfu:PF0522

8. ALT, EC 2.6.1.2
   2-Oxoglutarate + L-Alanine ⇌ Pyruvate + L-Glutamate  (cytosol)
   Genes: edu:LIU_06830

9. GLUDC, EC 4.1.1.15
   L-Glutamate + H+ → GABA + CO2  (cytosol)
   Genes: vni:VIBNI_A2557

10. Glutamate-Ammonia Ligase, EC 6.3.1.2
   ATP + NH3 + L-Glutamate → ADP + Phosphate + L-Glutamine + H+  (cytosol)
   Genes: edu:LIU_11795

11. GLUN, EC 3.5.1.2, 3.5.1.38, 6.3.5.4
   H2O + L-Glutamine → NH3 + L-Glutamate  (cytosol)
   Genes: edu:LIU_07805 or haxi:HAALTHF_04080n or edu:LIU_07810 or nfn:NFRAN_0026

12. AS, EC 6.3.5.4
   H2O + ATP + L-Aspartate + L-Glutamine → PPi + AMP + L-Glutamate + 2 H+ + L-Asparagine  (cytosol)
   Genes: edu:LIU_09985

13. L-Asparagine:2-oxo-acid aminotransferase, EC 2.6.1.14
   L-Asparagine + 2-Oxo acid ⇌ 2-Oxosuccinamate + L-Amino acid  (cytosol)
   Genes: edu:LIU_10430

14. ASNN, EC 3.5.1.1, 3.5.1.38
   H2O + L-Asparagine → NH3 + L-Aspartate  (cytosol)
   Genes: edu:LIU_11925 or ftn:FTN_0588 or lec:LGMK_02530

15. ARGSS, EC 6.3.4.5
   Citrulline + ATP + L-Aspartate → PPi + AMP + L-Argininosuccinate + 2 H+  (cytosol)
   Genes: edu:LIU_01615

16. 2-(Nomega-L-arginino)succinate arginine-lyase (fumarate-forming), EC 4.3.2.1
   L-Argininosuccinate ⇌ L-Arginine + Fumarate  (cytosol)
   Genes: edu:LIU_01610

17. Aspartate Racemase, EC 5.1.1.13
   L-Aspartate ⇌ D-Aspartate  (cytosol)
   Genes: edu:LIU_09535

18. L-ASPARTATE-OXIDASE-RXN, EC 1.4.3.16, 1.4.3.2
   H2O + O2 + L-Aspartate → NH3 + H2O2 + Oxaloacetate  (cytosol)
   Genes: mps:MPTP_0899

Subsystem: Alanine, aspartate and glutamate metabolism